SRR9205571.asm1 (Gibbons-Lab/2021_microbiome_course_data): Glyoxylate and dicarboxylate metabolism
Organism: an organism or community that the file does not name
3 reactions and 5 genes.
The model file names no subsystems; reactions are grouped by the subsystem or pathway that their identifiers have in BiGG, VMH, KEGG or MetaCyc, so a group may be only a fragment of its pathway.

- 4 Hydroxy 2 oxoglutarate <-> Glyoxylate + Pyruvate in the cytosol. 2-dehydro-3-deoxy-phosphogluconate aldolase (EC 4.1.3.16, 4.1.3.42), encoded by k141_53_28.
- Glyoxylate + H2O + NAD+ -> 2 H+ + NADH + Oxalate in the cytosol. Glyoxylate oxidase, encoded by k141_25_66.
- (R)-3-Hydroxybutyryl-CoA <-> Crotonoyl-CoA + H2O in the cytosol. (3R)-3-Hydroxybutanoyl-CoA hydro-lyase (EC 4.2.1.55), encoded by k141_101_214 or k141_101_28 or k141_15_17.

Genes: k141_53_28, k141_25_66, k141_101_214, k141_101_28, k141_15_17